Fructose and mannose metabolism in Yarrowia lipolytica CLIB122
Subsystem of blankName (bioengtaltech/eciYali5-GEM), a genome-scale metabolic model of Yarrowia lipolytica CLIB122. It holds 16 reactions and 10 genes.

1. D-sorbitol dehydrogenase (D-fructose producing)
   NAD + D-glucitol + 4.23064 prot_Q6C648 -> H+_p+1 + NADH + D-fructose  (cytoplasm)
   Genes: YALI0E12463g

2. mannose-1-phosphate guanylyltransferase
   H+_p+1 + GTP + D-mannose 1-phosphate + 0.760472 prot_Q6CCU3 -> diphosphate + GDP-alpha-D-mannose  (cytoplasm)
   Genes: YALI0C06490g

3. mannitol dehydrogenase (reversible)
   H+_p+1 + NADPH + D-fructose + 0.122083 prot_Q6CEE9 -> D-mannitol + NADP(+)  (cytoplasm)
   Genes: YALI0B16192g

4. mannitol dehydrogenase
   D-mannitol + NADP(+) + 0.461302 prot_Q6CEE9 -> H+_p+1 + NADPH + D-fructose  (cytoplasm)
   Genes: YALI0B16192g

5. hexokinase (D-fructose:ATP)
   ATP + D-fructose + 0.26384 prot_F2Z672 -> H+_p+1 + ADP + D-fructose 6-phosphate  (cytoplasm)
   Genes: YALI0B22308g

6. mannose-6-phosphate isomerase (reversible)
   D-fructose 6-phosphate + 0.0898306 prot_Q6CE59 -> D-mannose 6-phosphate  (cytoplasm)
   Genes: YALI0B18348g

7. mannose-6-phosphate isomerase
   D-mannose 6-phosphate + 0.566678 prot_Q6CE59 -> D-fructose 6-phosphate  (cytoplasm)
   Genes: YALI0B18348g

8. 6-phosphofructo-2-kinase
   ATP + D-fructose 6-phosphate + 0.477621 prot_Q6C045 -> H+_p+1 + ADP + beta-D-fructose 2,6-bisphosphate  (cytoplasm)
   Genes: YALI0F27885g

9. fructose-2,6-bisphosphate 2-phosphatase
   beta-D-fructose 2,6-bisphosphate + H2O + 4.52472 prot_Q6C5J2 -> D-fructose 6-phosphate + phosphate  (cytoplasm)
   Genes: YALI0E17633g

10. 6-phosphofructo-2-kinase
   ATP + D-fructose 6-phosphate + 0.349361 prot_Q6C8B6 -> H+_p+1 + ADP + beta-D-fructose 2,6-bisphosphate  (cytoplasm)
   Genes: YALI0D21010g

11. phosphomannomutase (reversible)
   D-mannose 6-phosphate + 0.100128 prot_Q6C985 -> D-mannose 1-phosphate  (cytoplasm)
   Genes: YALI0D13112g

12. phosphomannomutase
   D-mannose 1-phosphate + 0.092998 prot_Q6C985 -> D-mannose 6-phosphate  (cytoplasm)
   Genes: YALI0D13112g

13. hexokinase (D-mannose:ATP)
   ATP + D-mannose + 0.26384 prot_F2Z672 -> H+_p+1 + ADP + D-mannose 6-phosphate  (cytoplasm)
   Genes: YALI0B22308g

14. L-sorbitol dehydrogenase (L-sorbose-producing)
   NAD + L-glucitol + 4.23064 prot_Q6C648 -> H+_p+1 + NADH + L-sorbose  (cytoplasm)
   Genes: YALI0E12463g

15. D-fructose 1-phosphate D-glyceraldehyde-3-phosphate-lyase
   D-fructose 1-phosphate + 1.35305 prot_Q6C4K5 -> D-glyceraldehyde + dihydroxyacetone phosphate  (cytoplasm)
   Genes: YALI0E26004g

16. D-fructose 1-phosphate D-glyceraldehyde-3-phosphate-lyase (reversible)
   D-glyceraldehyde + dihydroxyacetone phosphate + 1.11824 prot_Q6C4K5 -> D-fructose 1-phosphate  (cytoplasm)
   Genes: YALI0E26004g

Genes: YALI0E26004g, YALI0E12463g, YALI0E17633g, YALI0B22308g, YALI0C06490g, YALI0B18348g, YALI0D13112g, YALI0F27885g, YALI0D21010g, YALI0B16192g